De Novo Triacylglycerol Biosynthesis TG(18:0/22:6(4Z,7Z,10Z,13Z,16Z,19Z)/20:2(11Z,14Z)) (SMP0159409)

Organism: Bos taurus
Category: Metabolite Pathway / Metabolic
Propagated by homology from SMP0033033

Description:
A triglyceride (TG, triacylglycerol, TAG, or triacylglyceride) is an ester derived from glycerol and three fatty acids. Triglycerides are the main constituents of body fat in humans and other animals, as well as vegetable fat. They are also present in the blood to enable the bidirectional transference of adipose fat and blood glucose from the liver, and are a major component of human skin oils. (Wikipedia) De novo biosynthesis of triglycerides is also known as the phosphatidic acid pathway, and it is mainly associated with the liver and adipose tissue. All membrane-localized enzymes are coloured dark green in the image. First, dihydroxyacetone phosphate (or glycerone phosphate) from glycolysis is used by the cytosolic enzyme glycerol-3-phosphate dehydrogenase [NAD(+)] to synthesize sn-glycerol 3-phosphate. Second, the mitochondrial outer membrane enzyme glycerol-3-phosphate acyltransferase esterifies an acyl-group to the sn-1 position of sn-glycerol 3-phosphate to form 1-acyl-sn-glycerol 3-phosphate (lysophosphatidic acid or LPA). The next three steps are localized to the endoplasmic reticulum membrane. The enzyme 1-acyl-sn-glycerol-3-phosphate acyltransferase converts LPA into phosphatidic acid (1,2-diacyl-sn-glycerol 3-phosphate) by esterifying an acyl-group to the sn-2 position of the glycerol backbone. Next, magnesium-dependent phosphatidate phosphatase catalyzes the conversion of phosphatidic acid into diacylglycerol. Last, the enzyme diacylglycerol O-acyltransferase synthesizes triacylglycerol from diacylglycerol and a fatty acyl-CoA.

Reactions among these elements:
1. Dihydroxyacetone phosphate + NADH => Glycerol 3-phosphate + NAD; enzyme: Glycerol-3-phosphate dehydrogenase [NAD(+)], cytoplasmic (GPD1)
2. Stearoyl-CoA + Glycerol 3-phosphate => Coenzyme A + LysoPA(18:0/0:0); enzyme: Glycerol-3-phosphate acyltransferase (GNPAT), glycerol-3-phosphate acyltransferase
3. LysoPA(18:0/0:0) + Docosahexaenoyl-CoA => Coenzyme A + PA(18:0/22:6(4Z,7Z,10Z,13Z,16Z,19Z)); enzyme: 1-Acyl-sn-glycerol-3-phosphate acyltransferase (AGPAT1)
4. PA(18:0/22:6(4Z,7Z,10Z,13Z,16Z,19Z)) + Water => DG(18:0/22:6(4Z,7Z,10Z,13Z,16Z,19Z)/0:0) + Phosphate; enzyme: Phosphatidate phosphatase
5. DG(18:0/22:6(4Z,7Z,10Z,13Z,16Z,19Z)/0:0) + Eicosadienoyl-CoA => TG(18:0/22:6(4Z,7Z,10Z,13Z,16Z,19Z)/20:2(11Z,14Z)) + Coenzyme A; enzyme: Diacylglycerol O-acyltransferase

Proteins:
Glycerol-3-phosphate dehydrogenase [NAD(+)], cytoplasmic (GPD1, Q5EA88)

Metabolites:
Coenzyme A; DG(18:0/22:6(4Z,7Z,10Z,13Z,16Z,19Z)/0:0); Dihydroxyacetone phosphate; Docosahexaenoyl-CoA; Eicosadienoyl-CoA; Glycerol 3-phosphate; Hydrogen Ion; LysoPA(18:0/0:0); NAD; NADH; PA(18:0/22:6(4Z,7Z,10Z,13Z,16Z,19Z)); Phosphate; Stearoyl-CoA; TG(18:0/22:6(4Z,7Z,10Z,13Z,16Z,19Z)/20:2(11Z,14Z)); Water

References:
PMID 16305752, PMID 16276094, PMID 11860120, PMID 19393038, PMID 11827942, PMID 12077321